A KEGG organism pathway
Organism: Synechococcus sp. NIES-970 (Prokaryotes > Bacteria > Cyanobacteriota > Picosynechococcus)
Projected from a reference pathway through KEGG orthologs, so not all of it need apply to this organism.
Only part of this genome's gene assignments is listed here. (part 1 of 6)

Reaction sequence 1:
(1) Acetyl-[acyl-carrier protein] + Malonyl-[acyl-carrier protein] <=> Acetoacetyl-[acp]. Acetyl-[acyl-carrier protein] + Malonyl-[acyl-carrier protein] <=> Acetoacetyl-[acp] + CO2 + Acyl-carrier protein (R04355, EC 2.3.1.179). Catalysed by 3-oxoacyl-[acyl-carrier-protein] synthase II: fabF (NIES970_09590), fabB (NIES970_12380).
(2) Acetoacetyl-[acp] <=> (3R)-3-Hydroxybutanoyl-[acyl-carrier protein]. (3R)-3-Hydroxybutanoyl-[acyl-carrier protein] + NADP+ <=> Acetoacetyl-[acp] + NADPH + H+ (R04533, EC 1.1.1.100). Catalysed by 3-oxoacyl-[acyl-carrier protein] reductase: fabG (NIES970_05350).
(3) (3R)-3-Hydroxybutanoyl-[acyl-carrier protein] <=> But-2-enoyl-[acyl-carrier protein]. (3R)-3-Hydroxybutanoyl-[acyl-carrier protein] <=> But-2-enoyl-[acyl-carrier protein] + H2O (R04428, EC 4.2.1.59). Catalysed by 3-hydroxyacyl-[acyl-carrier-protein] dehydratase: fabZ (NIES970_27060).
(4) But-2-enoyl-[acyl-carrier protein] <=> Butyryl-[acp]. Butyryl-[acp] + NAD+ <=> But-2-enoyl-[acyl-carrier protein] + NADH + H+ (R04429, EC 1.3.1.9). Catalysed by enoyl-[acyl-carrier protein] reductase I: envM (NIES970_16360). Alternatively: Butyryl-[acp] + NADP+ <=> But-2-enoyl-[acyl-carrier protein] + NADPH + H+ (R04430, EC 1.3.1.10). Catalysed by enoyl-[acyl-carrier protein] reductase I: envM.
(5) Butyryl-[acp] + Malonyl-[acyl-carrier protein] <=> 3-Oxohexanoyl-[acp]. Butyryl-[acp] + Malonyl-[acyl-carrier protein] <=> 3-Oxohexanoyl-[acp] + CO2 + Acyl-carrier protein (R04952, EC 2.3.1.179). Catalysed by 3-oxoacyl-[acyl-carrier-protein] synthase II: fabF, fabB.
(6) 3-Oxohexanoyl-[acp] <=> (3R)-3-Hydroxyhexanoyl-[acyl-carrier protein]. (3R)-3-Hydroxyhexanoyl-[acyl-carrier protein] + NADP+ <=> 3-Oxohexanoyl-[acp] + NADPH + H+ (R04953, EC 1.1.1.100). Catalysed by 3-oxoacyl-[acyl-carrier protein] reductase: fabG.
(7) (3R)-3-Hydroxyhexanoyl-[acyl-carrier protein] <=> trans-Hex-2-enoyl-[acp]. (3R)-3-Hydroxyhexanoyl-[acyl-carrier protein] <=> trans-Hex-2-enoyl-[acp] + H2O (R04954, EC 4.2.1.59). Catalysed by 3-hydroxyacyl-[acyl-carrier-protein] dehydratase: fabZ.
(8) trans-Hex-2-enoyl-[acp] <=> Hexanoyl-[acp]. Hexanoyl-[acp] + NAD+ <=> trans-Hex-2-enoyl-[acp] + NADH + H+ (R04955, EC 1.3.1.9). Catalysed by enoyl-[acyl-carrier protein] reductase I: envM. Alternatively: Hexanoyl-[acp] + NADP+ <=> trans-Hex-2-enoyl-[acp] + NADPH + H+ (R04956, EC 1.3.1.10). Catalysed by enoyl-[acyl-carrier protein] reductase I: envM.
(9) Hexanoyl-[acp] + Malonyl-[acyl-carrier protein] <=> 3-Oxooctanoyl-[acp]. Hexanoyl-[acp] + Malonyl-[acyl-carrier protein] <=> 3-Oxooctanoyl-[acp] + CO2 + Acyl-carrier protein (R04957, EC 2.3.1.179). Catalysed by 3-oxoacyl-[acyl-carrier-protein] synthase II: fabF, fabB.
(10) 3-Oxooctanoyl-[acp] <=> (3R)-3-Hydroxyoctanoyl-[acyl-carrier protein]. (3R)-3-Hydroxyoctanoyl-[acyl-carrier protein] + NADP+ <=> 3-Oxooctanoyl-[acp] + NADPH + H+ (R04536, EC 1.1.1.100). Catalysed by 3-oxoacyl-[acyl-carrier protein] reductase: fabG.
(11) (3R)-3-Hydroxyoctanoyl-[acyl-carrier protein] <=> trans-Oct-2-enoyl-[acp]. (3R)-3-Hydroxyoctanoyl-[acyl-carrier protein] <=> trans-Oct-2-enoyl-[acp] + H2O (R04537, EC 4.2.1.59). Catalysed by 3-hydroxyacyl-[acyl-carrier-protein] dehydratase: fabZ.
(12) trans-Oct-2-enoyl-[acp] <=> Octanoyl-[acp]. Octanoyl-[acp] + NAD+ <=> trans-Oct-2-enoyl-[acp] + NADH + H+ (R04958, EC 1.3.1.9). Catalysed by enoyl-[acyl-carrier protein] reductase I: envM. Alternatively: Octanoyl-[acp] + NADP+ <=> trans-Oct-2-enoyl-[acp] + NADPH + H+ (R04959, EC 1.3.1.10). Catalysed by enoyl-[acyl-carrier protein] reductase I: envM.
(13) Octanoyl-[acp] + Malonyl-[acyl-carrier protein] <=> 3-Oxodecanoyl-[acp]. Octanoyl-[acp] + Malonyl-[acyl-carrier protein] <=> 3-Oxodecanoyl-[acp] + CO2 + Acyl-carrier protein (R04960, EC 2.3.1.179). Catalysed by 3-oxoacyl-[acyl-carrier-protein] synthase II: fabF, fabB.
(14) 3-Oxodecanoyl-[acp] <=> (3R)-3-Hydroxydecanoyl-[acyl-carrier protein]. (3R)-3-Hydroxydecanoyl-[acyl-carrier protein] + NADP+ <=> 3-Oxodecanoyl-[acp] + NADPH (R04534, EC 1.1.1.100). Catalysed by 3-oxoacyl-[acyl-carrier protein] reductase: fabG.
(15) (3R)-3-Hydroxydecanoyl-[acyl-carrier protein] <=> trans-Dec-2-enoyl-[acp]. (3R)-3-Hydroxydecanoyl-[acyl-carrier protein] <=> trans-Dec-2-enoyl-[acp] + H2O (R04535, EC 4.2.1.59). Catalysed by 3-hydroxyacyl-[acyl-carrier-protein] dehydratase: fabZ.
(16) trans-Dec-2-enoyl-[acp] <=> Decanoyl-[acp]. Decanoyl-[acp] + NAD+ <=> trans-Dec-2-enoyl-[acp] + NADH + H+ (R04961, EC 1.3.1.9). Catalysed by enoyl-[acyl-carrier protein] reductase I: envM. Alternatively: Decanoyl-[acp] + NADP+ <=> trans-Dec-2-enoyl-[acp] + NADPH + H+ (R04962, EC 1.3.1.10). Catalysed by enoyl-[acyl-carrier protein] reductase I: envM.
(17) Decanoyl-[acp] + Malonyl-[acyl-carrier protein] <=> 3-Oxododecanoyl-[acp]. Decanoyl-[acp] + Malonyl-[acyl-carrier protein] <=> 3-Oxododecanoyl-[acp] + CO2 + Acyl-carrier protein (R04963, EC 2.3.1.179). Catalysed by 3-oxoacyl-[acyl-carrier-protein] synthase II: fabF, fabB.
(18) 3-Oxododecanoyl-[acp] <=> (3R)-3-Hydroxydodecanoyl-[acyl-carrier protein]. (3R)-3-Hydroxydodecanoyl-[acyl-carrier protein] + NADP+ <=> 3-Oxododecanoyl-[acp] + NADPH + H+ (R04964, EC 1.1.1.100). Catalysed by 3-oxoacyl-[acyl-carrier protein] reductase: fabG.
(19) (3R)-3-Hydroxydodecanoyl-[acyl-carrier protein] <=> trans-Dodec-2-enoyl-[acp]. (3R)-3-Hydroxydodecanoyl-[acyl-carrier protein] <=> trans-Dodec-2-enoyl-[acp] + H2O (R04965, EC 4.2.1.59). Catalysed by 3-hydroxyacyl-[acyl-carrier-protein] dehydratase: fabZ.
(20) trans-Dodec-2-enoyl-[acp] <=> Dodecanoyl-[acyl-carrier protein]. Dodecanoyl-[acyl-carrier protein] + NAD+ <=> trans-Dodec-2-enoyl-[acp] + NADH + H+ (R04724, EC 1.3.1.9). Catalysed by enoyl-[acyl-carrier protein] reductase I: envM. Alternatively: Dodecanoyl-[acyl-carrier protein] + NADP+ <=> trans-Dodec-2-enoyl-[acp] + NADPH + H+ (R04725, EC 1.3.1.10). Catalysed by enoyl-[acyl-carrier protein] reductase I: envM.
(21) Dodecanoyl-[acyl-carrier protein] + Malonyl-[acyl-carrier protein] <=> 3-Oxotetradecanoyl-[acp]. Dodecanoyl-[acyl-carrier protein] + Malonyl-[acyl-carrier protein] <=> 3-Oxotetradecanoyl-[acp] + CO2 + Acyl-carrier protein (R04726, EC 2.3.1.179). Catalysed by 3-oxoacyl-[acyl-carrier-protein] synthase II: fabF, fabB.
(22) 3-Oxotetradecanoyl-[acp] <=> (3R)-3-Hydroxytetradecanoyl-[acyl-carrier protein]. (3R)-3-Hydroxytetradecanoyl-[acyl-carrier protein] + NADP+ <=> 3-Oxotetradecanoyl-[acp] + NADPH + H+ (R04566, EC 1.1.1.100). Catalysed by 3-oxoacyl-[acyl-carrier protein] reductase: fabG.
(23) (3R)-3-Hydroxytetradecanoyl-[acyl-carrier protein] <=> trans-Tetradec-2-enoyl-[acp]. (3R)-3-Hydroxytetradecanoyl-[acyl-carrier protein] <=> trans-Tetradec-2-enoyl-[acp] + H2O (R04568, EC 4.2.1.59). Catalysed by 3-hydroxyacyl-[acyl-carrier-protein] dehydratase: fabZ.
(24) trans-Tetradec-2-enoyl-[acp] <=> Tetradecanoyl-[acp]. Tetradecanoyl-[acp] + NAD+ <=> trans-Tetradec-2-enoyl-[acp] + NADH + H+ (R04966, EC 1.3.1.9). Catalysed by enoyl-[acyl-carrier protein] reductase I: envM. Alternatively: Tetradecanoyl-[acp] + NADP+ <=> trans-Tetradec-2-enoyl-[acp] + NADPH + H+ (R04967, EC 1.3.1.10). Catalysed by enoyl-[acyl-carrier protein] reductase I: envM.
(25) Tetradecanoyl-[acp] + Malonyl-[acyl-carrier protein] <=> 3-Oxohexadecanoyl-[acp]. Tetradecanoyl-[acp] + Malonyl-[acyl-carrier protein] <=> 3-Oxohexadecanoyl-[acp] + CO2 + Acyl-carrier protein (R04968, EC 2.3.1.179). Catalysed by 3-oxoacyl-[acyl-carrier-protein] synthase II: fabF, fabB.
(26) 3-Oxohexadecanoyl-[acp] <=> (3R)-3-Hydroxypalmitoyl-[acyl-carrier protein]. (3R)-3-Hydroxypalmitoyl-[acyl-carrier protein] + NADP+ <=> 3-Oxohexadecanoyl-[acp] + NADPH + H+ (R04543, EC 1.1.1.100). Catalysed by 3-oxoacyl-[acyl-carrier protein] reductase: fabG.
(27) (3R)-3-Hydroxypalmitoyl-[acyl-carrier protein] <=> trans-Hexadec-2-enoyl-[acp]. (3R)-3-Hydroxypalmitoyl-[acyl-carrier protein] <=> trans-Hexadec-2-enoyl-[acp] + H2O (R04544, EC 4.2.1.59). Catalysed by 3-hydroxyacyl-[acyl-carrier-protein] dehydratase: fabZ.
(28) trans-Hexadec-2-enoyl-[acp] <=> Hexadecanoyl-[acp]. Hexadecanoyl-[acp] + NAD+ <=> trans-Hexadec-2-enoyl-[acp] + NADH + H+ (R04969, EC 1.3.1.9). Catalysed by enoyl-[acyl-carrier protein] reductase I: envM. Alternatively: Hexadecanoyl-[acp] + NADP+ <=> trans-Hexadec-2-enoyl-[acp] + NADPH + H+ (R04970, EC 1.3.1.10). Catalysed by enoyl-[acyl-carrier protein] reductase I: envM.

Reaction sequence 2:
(1) CO2 + D-Ribulose 1,5-bisphosphate <=> 3-Phospho-D-glycerate. D-Ribulose 1,5-bisphosphate + CO2 + H2O <=> 2 3-Phospho-D-glycerate (R00024, EC 4.1.1.39). Catalysed by ribulose-bisphosphate carboxylase large chain: rbcL (NIES970_17830); ribulose-bisphosphate carboxylase small chain: rbcS (NIES970_17810).
(2) 3-Phospho-D-glycerate <=> 3-Phospho-D-glyceroyl phosphate. ATP + 3-Phospho-D-glycerate <=> ADP + 3-Phospho-D-glyceroyl phosphate (R01512, EC 2.7.2.3). Catalysed by phosphoglycerate kinase: pgk (NIES970_19540).
(3) 3-Phospho-D-glyceroyl phosphate <=> D-Glyceraldehyde 3-phosphate. D-Glyceraldehyde 3-phosphate + Orthophosphate + NAD+ <=> 3-Phospho-D-glyceroyl phosphate + NADH + H+ (R01061, EC 1.2.1.12, 1.2.1.59). Catalysed by glyceraldehyde 3-phosphate dehydrogenase (phosphorylating): gap_2 (NIES970_24250); glyceraldehyde-3-phosphate dehydrogenase (NAD(P)+) (phosphorylating): gap_1 (NIES970_00900). Alternatively: D-Glyceraldehyde 3-phosphate + Orthophosphate + NADP+ <=> 3-Phospho-D-glyceroyl phosphate + NADPH + H+ (R01063, EC 1.2.1.59). Catalysed by glyceraldehyde-3-phosphate dehydrogenase (NAD(P)+) (phosphorylating): gap_1.
(4) D-Glyceraldehyde 3-phosphate <=> Glycerone phosphate (R01015, EC 5.3.1.1). Catalysed by triosephosphate isomerase (TIM): tpiA (NIES970_06620).
(5) D-Glyceraldehyde 3-phosphate + Glycerone phosphate <=> D-Fructose 1,6-bisphosphate. D-Fructose 1,6-bisphosphate <=> Glycerone phosphate + D-Glyceraldehyde 3-phosphate (R01068, EC 4.1.2.13). Catalysed by fructose-bisphosphate aldolase, class II: fba (NIES970_14590); fructose-bisphosphate aldolase, class I: fbaB_2 (NIES970_26440).
(6) D-Fructose 1,6-bisphosphate <=> D-Fructose 6-phosphate. D-Fructose 1,6-bisphosphate + H2O <=> D-Fructose 6-phosphate + Orthophosphate (R00762, EC 3.1.3.11). Catalysed by fructose-1,6-bisphosphatase I: fbp (NIES970_03860); fructose-1,6-bisphosphatase II / sedoheptulose-1,7-bisphosphatase: NIES970_01140.
(7) D-Fructose 6-phosphate + D-Glyceraldehyde 3-phosphate <=> D-Erythrose 4-phosphate + D-Xylulose 5-phosphate (R01067, EC 2.2.1.1). Catalysed by transketolase: tkt (NIES970_09600).
(8) D-Erythrose 4-phosphate + Glycerone phosphate <=> Sedoheptulose 1,7-bisphosphate. Sedoheptulose 1,7-bisphosphate <=> Glycerone phosphate + D-Erythrose 4-phosphate (R01829, EC 4.1.2.13). Catalysed by fructose-bisphosphate aldolase, class II: fba; fructose-bisphosphate aldolase, class I: fbaB_2.
(9) From the product of step 7: D-Erythrose 4-phosphate + D-Fructose 6-phosphate <=> Sedoheptulose 7-phosphate + D-Glyceraldehyde 3-phosphate. Sedoheptulose 7-phosphate + D-Glyceraldehyde 3-phosphate <=> D-Erythrose 4-phosphate + D-Fructose 6-phosphate (R08575, EC 2.2.1.2). Catalysed by transaldolase: tal (NIES970_16910), talC (NIES970_21150).
(10) From the product of step 8: Sedoheptulose 1,7-bisphosphate <=> Sedoheptulose 7-phosphate. Sedoheptulose 1,7-bisphosphate + H2O <=> Sedoheptulose 7-phosphate + Orthophosphate (R01845, EC 3.1.3.11, 3.1.3.37). Catalysed by fructose-1,6-bisphosphatase II / sedoheptulose-1,7-bisphosphatase: NIES970_01140.
(11) Sedoheptulose 7-phosphate + D-Glyceraldehyde 3-phosphate <=> D-Ribose 5-phosphate + D-Xylulose 5-phosphate (R01641, EC 2.2.1.1). Catalysed by transketolase: tkt.
(12) D-Ribose 5-phosphate <=> D-Ribulose 5-phosphate (R01056, EC 5.3.1.6). Catalysed by ribose 5-phosphate isomerase A: rpiA (NIES970_13920).
(13) From the product of step 11: D-Xylulose 5-phosphate <=> D-Ribulose 5-phosphate. D-Ribulose 5-phosphate <=> D-Xylulose 5-phosphate (R01529, EC 5.1.3.1). Catalysed by ribulose-phosphate 3-epimerase: rpe (NIES970_03820).
(14) D-Ribulose 5-phosphate <=> D-Ribulose 1,5-bisphosphate. ATP + D-Ribulose 5-phosphate <=> ADP + D-Ribulose 1,5-bisphosphate (R01523, EC 2.7.1.19). Catalysed by phosphoribulokinase: prk_1 (NIES970_25040), prk_2 (NIES970_25560).

Reaction sequence 3:
(1) Phytyl diphosphate + Homogentisate <=> 2-Methyl-6-phytylquinol. Phytyl diphosphate + Homogentisate <=> 2-Methyl-6-phytylquinol + Diphosphate + CO2 (R07500, EC 2.5.1.115). Catalysed by homogentisate phytyltransferase / homogentisate geranylgeranyltransferase: hggT (NIES970_03360).
(2) 2-Methyl-6-phytylquinol <=> 2,3-Dimethyl-5-phytylquinol. 2-Methyl-6-phytylquinol + S-Adenosyl-L-methionine <=> 2,3-Dimethyl-5-phytylquinol + S-Adenosyl-L-homocysteine (R07501, EC 2.1.1.295). Catalysed by MPBQ/MSBQ methyltransferase: NIES970_25240, NIES970_28030.
(3) 2,3-Dimethyl-5-phytylquinol <=> gamma-Tocopherol (R07502, EC 5.5.1.24). Catalysed by tocopherol cyclase: NIES970_00320.
(4) gamma-Tocopherol <=> alpha-Tocopherol. S-Adenosyl-L-methionine + gamma-Tocopherol <=> S-Adenosyl-L-homocysteine + alpha-Tocopherol (R07236, EC 2.1.1.95). Catalysed by tocopherol O-methyltransferase: NIES970_17770.
(5) From the product of step 1: 2-Methyl-6-phytylquinol <=> delta-Tocopherol (R07503, EC 5.5.1.24). Catalysed by tocopherol cyclase: NIES970_00320.
(6) delta-Tocopherol <=> beta-Tocopherol. delta-Tocopherol + S-Adenosyl-L-methionine <=> beta-Tocopherol + S-Adenosyl-L-homocysteine (R07504, EC 2.1.1.95). Catalysed by tocopherol O-methyltransferase: NIES970_17770.
(7) From the substrate of step 1: Geranylgeranyl diphosphate + Homogentisate <=> 6-Geranylgeranyl-2-methylbenzene-1,4-diol. Geranylgeranyl diphosphate + Homogentisate <=> Diphosphate + 6-Geranylgeranyl-2-methylbenzene-1,4-diol + CO2 (R10708, EC 2.5.1.116). Catalysed by homogentisate phytyltransferase / homogentisate geranylgeranyltransferase: hggT.
(8) 6-Geranylgeranyl-2-methylbenzene-1,4-diol <=> 6-Geranylgeranyl-2,3-dimethylbenzene-1,4-diol. S-Adenosyl-L-methionine + 6-Geranylgeranyl-2-methylbenzene-1,4-diol <=> S-Adenosyl-L-homocysteine + 6-Geranylgeranyl-2,3-dimethylbenzene-1,4-diol (R10710, EC 2.1.1.295). Catalysed by MPBQ/MSBQ methyltransferase: NIES970_25240, NIES970_28030.
(9) 6-Geranylgeranyl-2,3-dimethylbenzene-1,4-diol <=> gamma-Tocotrienol. gamma-Tocotrienol <=> 6-Geranylgeranyl-2,3-dimethylbenzene-1,4-diol (R10624, EC 5.5.1.24). Catalysed by tocopherol cyclase: NIES970_00320.
(10) gamma-Tocotrienol <=> alpha-Tocotrienol. S-Adenosyl-L-methionine + gamma-Tocotrienol <=> S-Adenosyl-L-homocysteine + alpha-Tocotrienol (R10491, EC 2.1.1.95). Catalysed by tocopherol O-methyltransferase: NIES970_17770.
(11) From the product of step 7: 6-Geranylgeranyl-2-methylbenzene-1,4-diol <=> delta-Tocotrienol. delta-Tocotrienol <=> 6-Geranylgeranyl-2-methylbenzene-1,4-diol (R10623, EC 5.5.1.24). Catalysed by tocopherol cyclase: NIES970_00320.
(12) delta-Tocotrienol <=> beta-Tocotrienol. S-Adenosyl-L-methionine + delta-Tocotrienol <=> S-Adenosyl-L-homocysteine + beta-Tocotrienol (R10492, EC 2.1.1.95). Catalysed by tocopherol O-methyltransferase: NIES970_17770.

Reaction sequence 4:
(1) 5-Phospho-alpha-D-ribose 1-diphosphate + L-Glutamine <=> 5-Phosphoribosylamine. 5-Phosphoribosylamine + Diphosphate + L-Glutamate <=> L-Glutamine + 5-Phospho-alpha-D-ribose 1-diphosphate + H2O (R01072, EC 2.4.2.14). Catalysed by amidophosphoribosyltransferase: purF (NIES970_10660).
(2) 5-Phosphoribosylamine <=> 5'-Phosphoribosylglycinamide. ATP + 5-Phosphoribosylamine + Glycine <=> ADP + Orthophosphate + 5'-Phosphoribosylglycinamide (R04144, EC 6.3.4.13). Catalysed by phosphoribosylamine---glycine ligase: purD (NIES970_15500).
(3) 5'-Phosphoribosylglycinamide <=> 5'-Phosphoribosyl-N-formylglycinamide. 10-Formyltetrahydrofolate + 5'-Phosphoribosylglycinamide <=> Tetrahydrofolate + 5'-Phosphoribosyl-N-formylglycinamide (R04325, EC 2.1.2.2). Catalysed by phosphoribosylglycinamide formyltransferase 1: purN (NIES970_26400). Alternatively: Formate + ATP + 5'-Phosphoribosylglycinamide <=> ADP + Orthophosphate + 5'-Phosphoribosyl-N-formylglycinamide (R06974, EC 6.3.1.21). Catalysed by phosphoribosylglycinamide formyltransferase 2: purT (NIES970_22810).
(4) 5'-Phosphoribosyl-N-formylglycinamide <=> 2-(Formamido)-N1-(5'-phosphoribosyl)acetamidine. ATP + 5'-Phosphoribosyl-N-formylglycinamide + L-Glutamine + H2O <=> ADP + Orthophosphate + 2-(Formamido)-N1-(5'-phosphoribosyl)acetamidine + L-Glutamate (R04463, EC 6.3.5.3). Catalysed by phosphoribosylformylglycinamidine synthase subunit PurS: purS (NIES970_22700); phosphoribosylformylglycinamidine synthase subunit PurQ / glutaminase: purQ (NIES970_22690); phosphoribosylformylglycinamidine synthase subunit PurL: purL (NIES970_16200).
(5) 2-(Formamido)-N1-(5'-phosphoribosyl)acetamidine <=> Aminoimidazole ribotide. ATP + 2-(Formamido)-N1-(5'-phosphoribosyl)acetamidine <=> ADP + Orthophosphate + Aminoimidazole ribotide (R04208, EC 6.3.3.1). Catalysed by phosphoribosylformylglycinamidine cyclo-ligase: purM (NIES970_06840).
(6) Aminoimidazole ribotide <=> 5-Carboxyamino-1-(5-phospho-D-ribosyl)imidazole. ATP + Aminoimidazole ribotide + HCO3- <=> ADP + Orthophosphate + 5-Carboxyamino-1-(5-phospho-D-ribosyl)imidazole (R07404, EC 6.3.4.18). Catalysed by 5-(carboxyamino)imidazole ribonucleotide synthase: purK (NIES970_07980).
(7) 5-Carboxyamino-1-(5-phospho-D-ribosyl)imidazole <=> 1-(5-Phospho-D-ribosyl)-5-amino-4-imidazolecarboxylate (R07405, EC 5.4.99.18). Catalysed by 5-(carboxyamino)imidazole ribonucleotide mutase: purE (NIES970_00250).
(8) 1-(5-Phospho-D-ribosyl)-5-amino-4-imidazolecarboxylate <=> 1-(5'-Phosphoribosyl)-5-amino-4-(N-succinocarboxamide)-imidazole. ATP + 1-(5-Phospho-D-ribosyl)-5-amino-4-imidazolecarboxylate + L-Aspartate <=> ADP + Orthophosphate + 1-(5'-Phosphoribosyl)-5-amino-4-(N-succinocarboxamide)-imidazole (R04591, EC 6.3.2.6). Catalysed by phosphoribosylaminoimidazole-succinocarboxamide synthase: purC (NIES970_08760).
(9) 1-(5'-Phosphoribosyl)-5-amino-4-(N-succinocarboxamide)-imidazole <=> 1-(5'-Phosphoribosyl)-5-amino-4-imidazolecarboxamide. 1-(5'-Phosphoribosyl)-5-amino-4-(N-succinocarboxamide)-imidazole <=> Fumarate + 1-(5'-Phosphoribosyl)-5-amino-4-imidazolecarboxamide (R04559, EC 4.3.2.2). Catalysed by adenylosuccinate lyase: purB (NIES970_25120).
(10) 1-(5'-Phosphoribosyl)-5-amino-4-imidazolecarboxamide <=> 1-(5'-Phosphoribosyl)-5-formamido-4-imidazolecarboxamide. 10-Formyltetrahydrofolate + 1-(5'-Phosphoribosyl)-5-amino-4-imidazolecarboxamide <=> Tetrahydrofolate + 1-(5'-Phosphoribosyl)-5-formamido-4-imidazolecarboxamide (R04560, EC 2.1.2.3). Catalysed by phosphoribosylaminoimidazolecarboxamide formyltransferase / IMP cyclohydrolase: purH (NIES970_21760).
(11) 1-(5'-Phosphoribosyl)-5-formamido-4-imidazolecarboxamide <=> IMP. IMP + H2O <=> 1-(5'-Phosphoribosyl)-5-formamido-4-imidazolecarboxamide (R01127, EC 3.5.4.10). Catalysed by phosphoribosylaminoimidazolecarboxamide formyltransferase / IMP cyclohydrolase: purH.

Reaction sequence 5:
(1) beta-D-Glucose 6-phosphate <=> D-Glucono-1,5-lactone 6-phosphate. beta-D-Glucose 6-phosphate + NADP+ <=> D-Glucono-1,5-lactone 6-phosphate + NADPH + H+ (R02736, EC 1.1.1.363, 1.1.1.49). Catalysed by glucose-6-phosphate 1-dehydrogenase: zwf (NIES970_16900). Alternatively: beta-D-Glucose 6-phosphate + NAD+ <=> D-Glucono-1,5-lactone 6-phosphate + NADH + H+ (R10907, EC 1.1.1.363). Catalysed by glucose-6-phosphate 1-dehydrogenase: zwf.
(2) D-Glucono-1,5-lactone 6-phosphate <=> 6-Phospho-D-gluconate. D-Glucono-1,5-lactone 6-phosphate + H2O <=> 6-Phospho-D-gluconate (R02035, EC 3.1.1.31). Catalysed by 6-phosphogluconolactonase: pgl (NIES970_11260).
(3) 6-Phospho-D-gluconate <=> D-Ribulose 5-phosphate. 6-Phospho-D-gluconate + NADP+ <=> D-Ribulose 5-phosphate + CO2 + NADPH + H+ (R01528, EC 1.1.1.44). Catalysed by 6-phosphogluconate dehydrogenase: gnd (NIES970_06340). Alternatively: 6-Phospho-D-gluconate + NAD+ <=> D-Ribulose 5-phosphate + CO2 + NADH + H+ (R10221, EC 1.1.1.343). Catalysed by 6-phosphogluconate dehydrogenase: gnd.
(4) D-Ribulose 5-phosphate <=> D-Xylulose 5-phosphate. Reaction R01529 (rpe), as in step 13 of reaction sequence 2.
(5) From the product of step 3: D-Ribulose 5-phosphate <=> D-Ribose 5-phosphate. Reaction R01056 (rpiA), as in step 12 of reaction sequence 2.
(6) D-Ribose 5-phosphate + D-Xylulose 5-phosphate <=> Sedoheptulose 7-phosphate + D-Glyceraldehyde 3-phosphate. Reaction R01641 (tkt), as in step 11 of reaction sequence 2.
(7) Sedoheptulose 7-phosphate + D-Glyceraldehyde 3-phosphate <=> D-Erythrose 4-phosphate + D-Fructose 6-phosphate. Reaction R08575 (tal, talC), as in step 9 of reaction sequence 2.
(8) D-Erythrose 4-phosphate + D-Xylulose 5-phosphate <=> D-Fructose 6-phosphate + D-Glyceraldehyde 3-phosphate. Reaction R01067 (tkt), as in step 7 of reaction sequence 2.
(9) D-Fructose 6-phosphate <=> alpha-D-Glucose 6-phosphate. alpha-D-Glucose 6-phosphate <=> D-Fructose 6-phosphate (R13199, EC 5.3.1.9). Catalysed by glucose-6-phosphate isomerase: pgi (NIES970_13370).
(10) alpha-D-Glucose 6-phosphate <=> beta-D-Glucose 6-phosphate (R02739, EC 5.1.3.15, 5.3.1.9). Catalysed by glucose-6-phosphate 1-epimerase: NIES970_10830; glucose-6-phosphate isomerase: pgi.

Reaction sequence 6:
(1) Pyruvate <=> (S)-2-Acetolactate. (S)-2-Acetolactate + CO2 <=> 2 Pyruvate (R00226, EC 2.2.1.6). Catalysed by acetolactate synthase I/II/III large subunit: ilvB_1 (NIES970_23900), ilvB_2 (NIES970_27130); acetolactate synthase I/III small subunit: ilvN (NIES970_24190).
(2) (S)-2-Acetolactate <=> 3-Hydroxy-3-methyl-2-oxobutanoic acid (R05071, EC 1.1.1.86). Catalysed by ketol-acid reductoisomerase: ilvC (NIES970_14960).
(3) 3-Hydroxy-3-methyl-2-oxobutanoic acid => (R)-2,3-Dihydroxy-3-methylbutanoate. (R)-2,3-Dihydroxy-3-methylbutanoate + NADP+ <=> 3-Hydroxy-3-methyl-2-oxobutanoic acid + NADPH + H+ (R04440, EC 1.1.1.86). Catalysed by ketol-acid reductoisomerase: ilvC.
  Alternative to steps 2-3: (S)-2-Acetolactate => (R)-2,3-Dihydroxy-3-methylbutanoate. (R)-2,3-Dihydroxy-3-methylbutanoate + NADP+ <=> (S)-2-Acetolactate + NADPH + H+ (R04439, EC 1.1.1.86). Catalysed by ketol-acid reductoisomerase: ilvC.
(4) (R)-2,3-Dihydroxy-3-methylbutanoate <=> 3-Methyl-2-oxobutanoic acid. (R)-2,3-Dihydroxy-3-methylbutanoate <=> 3-Methyl-2-oxobutanoic acid + H2O (R04441, EC 4.2.1.9). Catalysed by dihydroxy-acid dehydratase: ilvD (NIES970_00770).
(5) 3-Methyl-2-oxobutanoic acid <=> L-Valine. L-Valine + 2-Oxoglutarate <=> 3-Methyl-2-oxobutanoic acid + L-Glutamate (R01214, EC 2.6.1.42). Catalysed by branched-chain amino acid aminotransferase: ilvE (NIES970_21070).
(6) New starting compound: 2-Oxobutanoate <=> (S)-2-Aceto-2-hydroxybutanoate. Pyruvate + 2-Oxobutanoate <=> (S)-2-Aceto-2-hydroxybutanoate + CO2 (R08648, EC 2.2.1.6). Catalysed by acetolactate synthase I/II/III large subunit: ilvB_1, ilvB_2; acetolactate synthase I/III small subunit: ilvN.
(7) (S)-2-Aceto-2-hydroxybutanoate <=> (R)-3-Hydroxy-3-methyl-2-oxopentanoate (R05069, EC 1.1.1.86). Catalysed by ketol-acid reductoisomerase: ilvC.
(8) (R)-3-Hydroxy-3-methyl-2-oxopentanoate => (R)-2,3-Dihydroxy-3-methylpentanoate. (R)-2,3-Dihydroxy-3-methylpentanoate + NADP+ <=> (R)-3-Hydroxy-3-methyl-2-oxopentanoate + NADPH + H+ (R05068, EC 1.1.1.86). Catalysed by ketol-acid reductoisomerase: ilvC.
(9) (R)-2,3-Dihydroxy-3-methylpentanoate <=> (S)-3-Methyl-2-oxopentanoic acid. (R)-2,3-Dihydroxy-3-methylpentanoate <=> (S)-3-Methyl-2-oxopentanoic acid + H2O (R05070, EC 4.2.1.9). Catalysed by dihydroxy-acid dehydratase: ilvD.
(10) (S)-3-Methyl-2-oxopentanoic acid <=> L-Isoleucine. L-Isoleucine + 2-Oxoglutarate <=> (S)-3-Methyl-2-oxopentanoic acid + L-Glutamate (R02199, EC 2.6.1.42). Catalysed by branched-chain amino acid aminotransferase: ilvE.

Reaction sequence 7:
(1) alpha-D-Glucose <=> alpha-D-Glucose 6-phosphate. ATP + alpha-D-Glucose <=> ADP + alpha-D-Glucose 6-phosphate (R01786, EC 2.7.1.2). Catalysed by glucokinase: glk (NIES970_06070).
(2) alpha-D-Glucose 6-phosphate <=> D-Fructose 6-phosphate. Reaction R13199 (pgi), as in step 9 of reaction sequence 5.
(3) D-Fructose 6-phosphate <=> D-Fructose 1,6-bisphosphate. ATP + D-Fructose 6-phosphate <=> ADP + D-Fructose 1,6-bisphosphate (R00756, EC 2.7.1.11). Catalysed by ATP-dependent phosphofructokinase / diphosphate-dependent phosphofructokinase: pfkA (NIES970_02110).
(4) D-Fructose 1,6-bisphosphate <=> Glycerone phosphate + D-Glyceraldehyde 3-phosphate. Reaction R01068 (fba, fbaB_2), as in step 5 of reaction sequence 2.
(5) Glycerone phosphate <=> D-Glyceraldehyde 3-phosphate. Reaction R01015 (tpiA), as in step 4 of reaction sequence 2.
(6) D-Glyceraldehyde 3-phosphate <=> 3-Phospho-D-glyceroyl phosphate. Reaction R01061 (gap_2, gap_1), as in step 3 of reaction sequence 2. Alternatively: Reaction R01063 (gap_1), as in step 3 of reaction sequence 2.
(7) 3-Phospho-D-glyceroyl phosphate <=> 3-Phospho-D-glycerate. Reaction R01512 (pgk), as in step 2 of reaction sequence 2.
(8) 3-Phospho-D-glycerate <=> 2-Phospho-D-glycerate. 2-Phospho-D-glycerate <=> 3-Phospho-D-glycerate (R01518, EC 5.4.2.12). Catalysed by 2,3-bisphosphoglycerate-independent phosphoglycerate mutase: gpm (NIES970_23670).
(9) 2-Phospho-D-glycerate <=> Phosphoenolpyruvate. 2-Phospho-D-glycerate <=> Phosphoenolpyruvate + H2O (R00658, EC 4.2.1.11). Catalysed by enolase 1/2/3: eno (NIES970_03690).
(10) Phosphoenolpyruvate <=> Pyruvate. ATP + Pyruvate <=> ADP + Phosphoenolpyruvate (R00200, EC 2.7.1.40). Catalysed by pyruvate kinase: pyk (NIES970_17340).

Reaction sequence 8:
(1) L-Glutamate <=> L-Glutamyl-tRNA(Glu). tRNA(Glu) + L-Glutamate + ATP <=> L-Glutamyl-tRNA(Glu) + Diphosphate + AMP (R05578, EC 6.1.1.17). Catalysed by glutamyl-tRNA synthetase: gltX (NIES970_15380).
(2) L-Glutamyl-tRNA(Glu) <=> (S)-4-Amino-5-oxopentanoate. L-Glutamyl-tRNA(Glu) + NADPH + H+ <=> (S)-4-Amino-5-oxopentanoate + tRNA(Glu) + NADP+ (R04109, EC 1.2.1.70). Catalysed by glutamyl-tRNA reductase: hemA (NIES970_01150).
(3) (S)-4-Amino-5-oxopentanoate <=> 5-Aminolevulinate. 5-Aminolevulinate <=> (S)-4-Amino-5-oxopentanoate (R02272, EC 5.4.3.8). Catalysed by glutamate-1-semialdehyde 2,1-aminomutase: hemL (NIES970_23450).
(4) 5-Aminolevulinate <=> Porphobilinogen. 2 5-Aminolevulinate <=> Porphobilinogen + 2 H2O (R00036, EC 4.2.1.24). Catalysed by porphobilinogen synthase: hemB (NIES970_04820), hemB-II (NIES970_28140).
(5) Porphobilinogen <=> Hydroxymethylbilane. 4 Porphobilinogen + H2O <=> Hydroxymethylbilane + 4 Ammonia (R00084, EC 2.5.1.61). Catalysed by hydroxymethylbilane synthase: hemC (NIES970_25460).
(6) Hydroxymethylbilane <=> Uroporphyrinogen III. Hydroxymethylbilane <=> Uroporphyrinogen III + H2O (R03165, EC 4.2.1.75). Catalysed by uroporphyrinogen III methyltransferase / synthase: cysG_hemD (NIES970_12820).
(7) Uroporphyrinogen III <=> Coproporphyrinogen III. Uroporphyrinogen III <=> Coproporphyrinogen III + 4 CO2 (R03197, EC 4.1.1.37). Catalysed by uroporphyrinogen decarboxylase: hemE (NIES970_07030).
(8) Coproporphyrinogen III <=> Protoporphyrinogen IX. Coproporphyrinogen III + Oxygen <=> Protoporphyrinogen IX + 2 CO2 + 2 H2O (R03220, EC 1.3.3.3). Catalysed by coproporphyrinogen III oxidase: hemF (NIES970_18110). Alternatively: Coproporphyrinogen III + 2 S-Adenosyl-L-methionine <=> Protoporphyrinogen IX + 2 CO2 + 2 L-Methionine + 2 5'-Deoxyadenosine (R06895, EC 1.3.98.3). Catalysed by oxygen-independent coproporphyrinogen III oxidase: hemN_2 (NIES970_02150).
(9) Protoporphyrinogen IX <=> Protoporphyrin. Protoporphyrinogen IX + 3 Acceptor <=> Protoporphyrin + 3 Reduced acceptor (R12605, EC 1.3.99.-). Catalysed by protoporphyrinogen IX oxidase: NIES970_25830.
(10) Protoporphyrin <=> Heme. Protoporphyrin + Fe2+ <=> Heme + 2 H+ (R00310, EC 4.98.1.1). Catalysed by protoporphyrin/coproporphyrin ferrochelatase: hemH (NIES970_02350).

Reaction sequence 9 (genes listed for only part of it):
(1) Geranylgeranyl diphosphate <=> Prephytoene diphosphate. 2 Geranylgeranyl diphosphate <=> Diphosphate + Prephytoene diphosphate (R02065, EC 2.5.1.32). Catalysed by 15-cis-phytoene synthase: crtB (NIES970_22340).
(2) Prephytoene diphosphate <=> 15-cis-Phytoene. Prephytoene diphosphate <=> Diphosphate + 15-cis-Phytoene (R04218, EC 2.5.1.32). Catalysed by 15-cis-phytoene synthase: crtB.
(3) 15-cis-Phytoene <=> 15,9'-dicis-Phytofluene. 15-cis-Phytoene + Plastoquinone <=> 15,9'-dicis-Phytofluene + Plastoquinol (R09653, EC 1.3.5.5). Catalysed by 15-cis-phytoene desaturase: crtP (NIES970_22330).
(4) 15,9'-dicis-Phytofluene <=> 9,15,9'-tricis-zeta-Carotene. 15,9'-dicis-Phytofluene + Plastoquinone <=> 9,15,9'-tricis-zeta-Carotene + Plastoquinol (R09654, EC 1.3.5.5). Catalysed by 15-cis-phytoene desaturase: crtP.
(5) 9,15,9'-tricis-zeta-Carotene <=> 9,9'-dicis-zeta-Carotene (R09655, EC 5.2.1.12). Catalysed by zeta-carotene isomerase: NIES970_12870.
(6) 9,9'-dicis-zeta-Carotene <=> 7,9,9'-tricis-Neurosporene. 9,9'-dicis-zeta-Carotene + Quinone <=> 7,9,9'-tricis-Neurosporene + Hydroquinone (R09656, EC 1.3.5.6). Catalysed by zeta-carotene desaturase: crtQ (NIES970_10330).
(7) 7,9,9'-tricis-Neurosporene <=> 7,9,7',9'-tetracis-Lycopene. 7,9,9'-tricis-Neurosporene + Quinone <=> 7,9,7',9'-tetracis-Lycopene + Hydroquinone (R09658, EC 1.3.5.6). Catalysed by zeta-carotene desaturase: crtQ.
(8) 7,9,7',9'-tetracis-Lycopene <=> Lycopene (R07512, EC 5.2.1.13). Catalysed by prolycopene isomerase: crtH (NIES970_19150).
(9) From the product of step 2: 15-cis-Phytoene <=> all-trans-Phytofluene. Reaction R09692.
(10) all-trans-Phytofluene <=> all-trans-zeta-Carotene. all-trans-Phytofluene + Acceptor <=> all-trans-zeta-Carotene + Reduced acceptor (R04787, EC 1.3.5.5). Catalysed by 15-cis-phytoene desaturase: crtP.

The pathway described above: Metabolic pathways - Synechococcus sp. NIES-970
KEGG pathway synn01100
Class: Pathway map
